Ubiquinone and other terpenoid-quinone biosynthesis in Escherichia coli NCCP15657
Subsystem of AGORA2 Escherichia coli NCCP15657, a genome-scale metabolic model of Escherichia coli NCCP15657, version 2.01. It holds 28 reactions and 17 genes.

- 2-Octaprenyl-3-methyl-6-methoxy-1,4-benzoquinone + NADPH + O2 -> H2O + NADP+ + 2-Octaprenyl-3-methyl-5-hydroxy-6-methoxy-1,4-benzoquinone in the cytosol. oxidoreductase (EC 1.14.13.-), encoded by 1169863.3.3987_16.peg.
- S-Adenosyl-L-methionine + 2-Octaprenyl-3-methyl-5-hydroxy-6-methoxy-1,4-benzoquinone <-> S-Adenosyl-L-homocysteine + Ubiquinone-8 in the cytosol. 3-demethylubiquinone-9 3-o-methyltransferase (EC 2.1.1.64), encoded by 1169863.3.2043_11.peg or 1169863.3.2043_11.peg.
- S-Adenosyl-L-homocysteine + Menaquinol 7 + NADP+ -> 2-Demethylmenaquinone 7 + S-Adenosyl-L-methionine + NADPH in the cytosol. S-adenosylmethione,2-demthylmenaquinone methyltransferase (menaquinone 7), no gene assigned.
- 2-Demethylmenaquinone 7 + CO2 + NADH + Diphosphate -> 1,4-Dihydroxy-2-naphthoate + all-trans-Heptaprenyl diphosphate + NAD+ in the cytosol. 1,4-dihydroxy-2-naphthoate polyprenyltransferase (EC 2.5.1.74), no gene assigned.
- 1,4-Dihydroxy-2-naphthoate + all-trans-Octaprenyl diphosphate -> 2-Demethylmenaquinone 8 + CO2 + H+ + Diphosphate in the cytosol. 1,4-dihydroxy-2-naphthoate octaprenyltransferase, encoded by 1169863.3.3166.peg.
- 2-Demethylmenaquinone 8 + S-Adenosyl-L-methionine <-> S-Adenosyl-L-homocysteine + H+ + Menaquinone 8 in the cytosol. S-adenosylmethione:2-demthylmenaquinone methyltransferase (menaquinone 8), encoded by 1169863.3.1583.peg.
- 1,4-Dihydroxy-2-naphthoate + H+ + all-trans-Octaprenyl diphosphate -> 2-Demethylmenaquinol 8 + CO2 + Diphosphate in the cytosol. 1,4-dihydroxy-2-naphthoate octaprenyltransferase (EC 2.5.1.74), no gene assigned.
- 2-Demethylmenaquinol 8 + S-Adenosyl-L-methionine -> S-Adenosyl-L-homocysteine + H+ + Menaquinol 8 in the cytosol. S-adenosylmethione:2-demthylmenaquinole methyltransferase (menaquinone 8) (EC 2.1.1.163), no gene assigned.
- 2-Octaprenyl-3-methyl-5-hydroxy-6-methoxy-1,4-benzoquinol + S-Adenosyl-L-methionine -> S-Adenosyl-L-homocysteine + H+ + Ubiquinol-8 in the cytosol. 3-Dimethylubiquinonol 3-methyltransferase (EC 2.1.1.64), no gene assigned.
- 2-Octaprenyl-6-hydroxyphenol + S-Adenosyl-L-methionine -> 2-Octaprenyl-6-methoxyphenol + S-Adenosyl-L-homocysteine + H+ in the cytosol. 2-octaprenyl-6-hydroxyphenol methylase (EC 2.1.1.222, 2.1.1.64), encoded by 1169863.3.2043_11.peg or 1169863.3.2043_11.peg.
- 2-Octaprenyl-6-methoxyphenol + O2 -> 2-Octaprenyl-6-methoxy-1,4-benzoquinone + H2O in the cytosol. 2-octaprenyl-6-methoxyphenol hydroxylase (EC 1.14.13.-), encoded by 1169863.3.2699.peg.
- 2-Octaprenyl-6-methoxyphenol + 2 ATP + 3 H2O + NAD+ -> 2-Octaprenyl-6-methoxy-1,4-benzoquinol + 2 ADP + 3 H+ + NADH + 2 phosphate in the cytosol. 2-octaprenyl-6-methoxyphenol hydroxylase (anaerobic) (EC 1.14.13.-), no gene assigned.
- 2-Octaprenyl-6-methoxy-1,4-benzoquinol + S-Adenosyl-L-methionine -> 2-Octaprenyl-3-methyl-6-methoxy- 1,4-benzoquinol + S-Adenosyl-L-homocysteine + H+ in the cytosol. 2-Octaprenyl-6-methoxy-benzoquinol methylase (EC 2.1.1.201), no gene assigned.
- 2-Octaprenyl-3-methyl-6-methoxy- 1,4-benzoquinol + 2 ATP + 3 H2O + NAD+ -> 2-Octaprenyl-3-methyl-5-hydroxy-6-methoxy-1,4-benzoquinol + 2 ADP + 3 H+ + NADH + 2 phosphate in the cytosol. 2-Octaprenyl-3-methyl-6-methoxy-1,4-benzoquinol hydroxylase (anaerobic) (EC 1.14.13.-), no gene assigned.
- chorismate -> 4-hydroxybenzoate + Pyruvate in the cytosol. Chorismate pyruvate lyase (EC 4.1.3.40), encoded by 1169863.3.276_1.peg.
- 4-hydroxybenzoate + all-trans-Octaprenyl diphosphate -> 3-Octaprenyl-4-hydroxybenzoate + Diphosphate in the cytosol. Hydroxybenzoate octaprenyltransferase (EC 2.5.1.39), encoded by 1169863.3.277_4.peg.
- 3-Octaprenyl-4-hydroxybenzoate + H+ -> 2-Octaprenylphenol + CO2 in the cytosol. Octaprenyl-hydroxybenzoate decarboxylase (EC 4.1.1.-), encoded by 1169863.3.1591_6.peg.
- 2-Octaprenylphenol + H+ + NADPH + O2 -> 2-Octaprenyl-6-hydroxyphenol + H2O + NADP+ in the cytosol. R04987 (EC 1.14.13.-), encoded by 1169863.3.2698.peg.
- 2-Octaprenylphenol + 2 ATP + 3 H2O + NAD+ -> 2-Octaprenyl-6-hydroxyphenol + 2 ADP + 3 H+ + NADH + 2 phosphate in the cytosol. 2-Octaprenylphenol hydroxylase (anaerobic), no gene assigned.
- 2-Oxoglutarate + H+ + Isochorismate <-> 2-Succinyl-6-hydroxy-2,4-cyclohexadiene-1-carboxylate + CO2 + Pyruvate in the cytosol. 2 succinyl 6 hydroxy 2 4 cyclohexadiene 1 carboxylate synthase (EC 4.2.99.20, 2.2.1.9), no gene assigned.
- 2-Succinyl-6-hydroxy-2,4-cyclohexadiene-1-carboxylate -> H2O + o-Succinylbenzoate in the cytosol. O-succinylbenzoate-CoA synthase (EC 4.2.1.-), encoded by 1169863.3.2071.peg.
- ATP + CoA + o-Succinylbenzoate -> AMP + Diphosphate + O-Succinylbenzoyl-CoA in the cytosol. o-succinylbenzoate-CoA ligase (EC 6.2.1.26), encoded by 1169863.3.2070.peg.
- H+ + O-Succinylbenzoyl-CoA -> 1,4-Dihydroxy-2-naphthoyl-CoA + H2O in the cytosol. 1,4-dihydroxy-2-naphthoyl-CoA synthase, encoded by WAK_RS0110325.
- 1,4-Dihydroxy-2-naphthoyl-CoA + H2O -> CoA + 1,4-Dihydroxy-2-naphthoate + H+ in the cytosol. 1,4-dihydroxy-2-naphthoyl-CoA hydrolase, encoded by 1169863.3.946.peg.
- O-Succinylbenzoyl-CoA -> CoA + 1,4-Dihydroxy-2-naphthoate in the cytosol. naphthoate synthase (EC 4.1.3.36), encoded by 1169863.3.2072.peg.
- chorismate <-> Isochorismate in the cytosol. isochorismate synthase (EC 5.4.99.6), encoded by 1169863.3.2075.peg.
- 2-Oxoglutarate + H+ + Isochorismate -> 2-Succinyl-5-enolpyruvyl-6-hydroxy-3-cyclohexene-1-carboxylate + CO2 in the cytosol. 2-succinyl-5-enolpyruvyl-6-hydroxy-3-cyclohexene-1-carboxylic-acid synthase (EC 2.2.1.9), encoded by 1169863.3.2074.peg.
- 2-Succinyl-5-enolpyruvyl-6-hydroxy-3-cyclohexene-1-carboxylate -> 2-Succinyl-6-hydroxy-2,4-cyclohexadiene-1-carboxylate + Pyruvate in the cytosol. 2-succinyl-6-hydroxy-2,4-cyclohexadiene-1-carboxylate synthase (EC 4.2.99.20), encoded by 1169863.3.2073.peg.

Genes: 1169863.3.3987_16.peg, 1169863.3.2699.peg, 1169863.3.1583.peg, 1169863.3.276_1.peg, 1169863.3.3166.peg, WAK_RS0110325, 1169863.3.2043_11.peg, 1169863.3.277_4.peg, 1169863.3.2075.peg, 1169863.3.946.peg, 1169863.3.2698.peg, 1169863.3.2072.peg, 1169863.3.1591_6.peg, 1169863.3.2074.peg, 1169863.3.2073.peg, 1169863.3.2070.peg, 1169863.3.2071.peg